2015_07_29_model (marichards/methanococcus): Ubiquionine Biosynthesis
Organism: an organism or community that the file does not name
3 reactions and 2 genes.

1. chorismate pyruvate-lyase (4-hydroxybenzoate-forming) (rxn00966_c0), EC 4.1.3.40
   Chorismate -> Pyruvate + 4-Hydroxybenzoate  (cytosol)
   Genes: mmp0543

2. ATP:riboflavin 5'-phosphotransferase (rxn00392_c0), EC 2.7.1.26
   Riboflavin + ATP -> ADP + FMN  (cytosol)

3. rxn03397_c0, EC 2.1.1.-
   S-Adenosyl-L-methionine + 2-Octaprenyl-6-methoxy-1_4-benzoquinone -> H + S-Adenosyl-homocysteine + 2-Octaprenyl-3-methyl-6-methoxy-1_4-benzoquinone  (cytosol)
   Genes: mmp0497